A KEGG organism pathway
Organism: Buchnera aphidicola Bp (Baizongia pistaciae) (Prokaryotes > Bacteria > Enterobacteria > Buchnera)
Projected from a reference pathway through KEGG orthologs, so not all of it need apply to this organism.

## Reactions
  L-Tyrosine => L-Tyrosyl-tRNA(Tyr). ATP + L-Tyrosine + tRNA(Tyr) <=> AMP + Diphosphate + L-Tyrosyl-tRNA(Tyr) (R02918, EC 6.1.1.1). Catalysed by tyrosyl-tRNA synthetase: tyrS (bbp_115).
  L-Alanine => L-Alanyl-tRNA. ATP + L-Alanine + tRNA(Ala) <=> AMP + Diphosphate + L-Alanyl-tRNA (R03038, EC 6.1.1.7). Catalysed by alanyl-tRNA synthetase: alaS (bbp_364).
  L-Arginine => L-Arginyl-tRNA(Arg). ATP + L-Arginine + tRNA(Arg) <=> AMP + Diphosphate + L-Arginyl-tRNA(Arg) (R03646, EC 6.1.1.19). Catalysed by arginyl-tRNA synthetase: argS (bbp_224).
  L-Asparagine => L-Asparaginyl-tRNA(Asn). ATP + L-Asparagine + tRNA(Asn) <=> AMP + Diphosphate + L-Asparaginyl-tRNA(Asn) (R03648, EC 6.1.1.22). Catalysed by asparaginyl-tRNA synthetase: asnS (bbp_329).
  L-Cysteine => L-Cysteinyl-tRNA(Cys). ATP + L-Cysteine + tRNA(Cys) <=> AMP + Diphosphate + L-Cysteinyl-tRNA(Cys) (R03650, EC 6.1.1.16). Catalysed by cysteinyl-tRNA synthetase: cysS (bbp_431).
  L-Glutamine => Glutaminyl-tRNA. ATP + L-Glutamine + tRNA(Gln) <=> AMP + Diphosphate + Glutaminyl-tRNA (R03652, EC 6.1.1.18). Catalysed by glutaminyl-tRNA synthetase: glnS (bbp_375).
  Glycine => Glycyl-tRNA(Gly). ATP + Glycine + tRNA(Gly) <=> AMP + Diphosphate + Glycyl-tRNA(Gly) (R03654, EC 6.1.1.14). Catalysed by glycyl-tRNA synthetase alpha chain: glyQ (bbp_127); glycyl-tRNA synthetase beta chain: glyS (bbp_126).
  L-Histidine => L-Histidyl-tRNA(His). ATP + L-Histidine + tRNA(His) <=> AMP + Diphosphate + L-Histidyl-tRNA(His) (R03655, EC 6.1.1.21). Catalysed by histidyl-tRNA synthetase: hisS (bbp_267).
  L-Isoleucine => L-Isoleucyl-tRNA(Ile). ATP + L-Isoleucine + tRNA(Ile) <=> AMP + Diphosphate + L-Isoleucyl-tRNA(Ile) (R03656, EC 6.1.1.5). Catalysed by isoleucyl-tRNA synthetase: ileS (bbp_139).
  L-Leucine => L-Leucyl-tRNA. ATP + L-Leucine + tRNA(Leu) <=> AMP + Diphosphate + L-Leucyl-tRNA (R03657, EC 6.1.1.4). Catalysed by leucyl-tRNA synthetase: leuS (bbp_395).
  L-Lysine => L-Lysyl-tRNA. ATP + L-Lysine + tRNA(Lys) <=> AMP + Diphosphate + L-Lysyl-tRNA (R03658, EC 6.1.1.6). Catalysed by lysyl-tRNA synthetase, class II: lysS (bbp_389).
  L-Methionine => L-Methionyl-tRNA. ATP + L-Methionine + tRNA(Met) <=> AMP + Diphosphate + L-Methionyl-tRNA (R03659, EC 6.1.1.10). Catalysed by methionyl-tRNA synthetase: metG (bbp_103).
  L-Methionyl-tRNA + 10-Formyltetrahydrofolate <=> Tetrahydrofolate + N-Formylmethionyl-tRNA (R03940, EC 2.1.2.9). Catalysed by methionyl-tRNA formyltransferase: fmt (bbp_440).
  L-Phenylalanine => L-Phenylalanyl-tRNA(Phe). ATP + L-Phenylalanine + tRNA(Phe) <=> AMP + Diphosphate + L-Phenylalanyl-tRNA(Phe) (R03660, EC 6.1.1.20). Catalysed by phenylalanyl-tRNA synthetase alpha chain: pheS (bbp_123); phenylalanyl-tRNA synthetase beta chain: pheT (bbp_124).
  L-Proline => L-Prolyl-tRNA(Pro). ATP + L-Proline + tRNA(Pro) <=> AMP + Diphosphate + L-Prolyl-tRNA(Pro) (R03661, EC 6.1.1.15). Catalysed by prolyl-tRNA synthetase: proS (bbp_221).
  L-Serine => L-Seryl-tRNA(Ser). ATP + L-Serine + tRNA(Ser) <=> AMP + Diphosphate + L-Seryl-tRNA(Ser) (R03662, EC 6.1.1.11). Catalysed by seryl-tRNA synthetase: serS (bbp_290).
  L-Threonine => L-Threonyl-tRNA(Thr). ATP + L-Threonine + tRNA(Thr) <=> AMP + Diphosphate + L-Threonyl-tRNA(Thr) (R03663, EC 6.1.1.3). Catalysed by threonyl-tRNA synthetase: thrS (bbp_119).
  L-Tryptophan => L-Tryptophanyl-tRNA(Trp). ATP + L-Tryptophan + tRNA(Trp) <=> AMP + Diphosphate + L-Tryptophanyl-tRNA(Trp) (R03664, EC 6.1.1.2). Catalysed by tryptophanyl-tRNA synthetase: trpS (bbp_478).
  L-Valine => L-Valyl-tRNA(Val). ATP + L-Valine + tRNA(Val) <=> AMP + Diphosphate + L-Valyl-tRNA(Val) (R03665, EC 6.1.1.9). Catalysed by valyl-tRNA synthetase: valS (bbp_331).
  L-Aspartate => L-Aspartyl-tRNA(Asp). tRNA(Asp) + L-Aspartate + ATP <=> L-Aspartyl-tRNA(Asp) + Diphosphate + AMP (R05577, EC 6.1.1.12). Catalysed by aspartyl-tRNA synthetase: aspS (bbp_293).
  L-Glutamate => L-Glutamyl-tRNA(Glu). tRNA(Glu) + L-Glutamate + ATP <=> L-Glutamyl-tRNA(Glu) + Diphosphate + AMP (R05578, EC 6.1.1.17). Catalysed by glutamyl-tRNA synthetase: gltX (bbp_065).
  L-Serine => L-Seryl-tRNA(Sec). ATP + L-Serine + tRNA(Sec) <=> AMP + Diphosphate + L-Seryl-tRNA(Sec) (R08218, EC 6.1.1.11). Catalysed by seryl-tRNA synthetase: serS.

## Other genes on the map
  bbp_066: tRNA-Ala [K14218]
  bbp_227: tRNA-Ala [K14218]
  bbp_367: tRNA-Arg [K14219]
  bbp_429: tRNA-Arg [K14219]
  bbp_537: tRNA-Arg [K14219]
  bbp_504: tRNA-Asn [K14220]
  bbp_231: tRNA-Asp [K14221]
  bbp_307: pseudogene [K14222]
  bbp_372: tRNA-Gln [K14223]
  bbp_436: tRNA-Glu [K14224]
  bbp_043: tRNA-Gly [K14225]
  bbp_520: tRNA-Gly [K14225]
  bbp_536: tRNA-His [K14226]
  bbp_226: tRNA-Ile [K14227]
  bbp_306: tRNA-Leu [K14228]
  bbp_342: tRNA-Leu [K14228]
  bbp_373: tRNA-Leu [K14228]
  bbp_063: tRNA-Lys [K14229]
  bbp_374: tRNA-Met [K14230]
  bbp_406: tRNA-Met [K14230]
  bbp_505: tRNA-Met [K14230]
  bbp_019: tRNA-Phe [K14231]
  bbp_535: tRNA-Pro [K14232]
  bbp_308: tRNA-Ser [K14233]
  bbp_366: tRNA-Ser [K14233]
  bbp_482: tRNA-Ser [K14233]
  bbp_042: tRNA-Thr [K14234]
  bbp_045: tRNA-Thr [K14234]
  bbp_543: tRNA-Trp [K14235]
  bbp_044: tRNA-Tyr [K14236]
  bbp_064: tRNA-Val [K14237]
  bbp_105: tRNA-Val [K14237]

This pathway is Aminoacyl-tRNA biosynthesis - Buchnera aphidicola Bp (Baizongia pistaciae).
KEGG pathway bab00970
Class: Genetic Information Processing > Translation
